One subsystem of AGORA2 Streptococcus agalactiae CCUG 24810, a genome-scale metabolic model of Streptococcus agalactiae CCUG 24810, version 2.01: 4 reactions and 9 genes.

1. CDP-3,6-dideoxy-D-glucose 2-epimerase
   CDP-3,6-dideoxy-D-glucose ⇌ CDP-3,6-dideoxy-D-mannose  (cytosol)
   Genes: SAG0052_RS114675 or WP_000717640.1

2. Glucose-1-Phosphate Thymidylyltransferase, EC 2.7.7.24
   dTTP + D-Glucose 1-phosphate + proton → dTDP-glucose(2-) + Diphosphate  (cytosol)
   Genes: SAG0052_RS0111175 or WP_000676113.1
   MetaNetX MNXR69063

3. DTDPglucose 4, 6-Dehydratase, EC 4.2.1.46
   dTDP-glucose(2-) → dTDP-4-dehydro-6-deoxy-alpha-D-glucose(2-) + Water  (cytosol)
   Genes: SAG0052_RS116550 or SAG0052_RS119595 or WP_000277598.1
   MetaNetX MNXR5009

4. ATP:D-ribose-5-phosphate 1-phosphotransferase
   ATP + alpha-D-Ribose 5-phosphate ⇌ ADP + proton + D-Ribose 1,5-bisphosphate  (cytosol)
   Genes: QOR44_RS05390 [WP_000068109.1] or SAG0052_RS121560

Genes: SAG0052_RS114675, WP_000717640.1, SAG0052_RS0111175, WP_000676113.1, QOR44_RS05390, SAG0052_RS121560, SAG0052_RS116550, SAG0052_RS119595, WP_000277598.1

Subsystem: Nucleotide sugar metabolism